D-Amino acid metabolism - Thermoanaerobacter sp. RKWS2
KEGG pathway thez00470
Organism: Thermoanaerobacter sp. RKWS2 (Prokaryotes > Bacteria > Clostridia > Thermoanaerobacter)
The steps and any description are KEGG's general ones. This genome's genes are matched to them by orthology.
Only part of this genome's gene assignments is listed here.
Class: Metabolism > Metabolism of other amino acids

[Reactions]
- D-Ornithine <=> (2R,4S)-2,4-Diaminopentanoate (R02461, EC 5.4.3.5). Catalysed by D-ornithine 4,5-aminomutase subunit beta: oraE (OEI98_001239).
- (2R,4S)-2,4-Diaminopentanoate <=> 2-Amino-4-oxopentanoic acid. (2R,4S)-2,4-Diaminopentanoate + H2O + NAD+ <=> 2-Amino-4-oxopentanoic acid + Ammonia + NADH + H+ (R04200, EC 1.4.1.12, 1.4.1.26). Catalysed by 2,4-diaminopentanoate dehydrogenase: ord (OEI98_001235).
- (2R,4S)-2,4-Diaminopentanoate <=> 2-Amino-4-oxopentanoic acid. (2R,4S)-2,4-Diaminopentanoate + NADP+ + H2O <=> 2-Amino-4-oxopentanoic acid + NADPH + Ammonia + H+ (R04201, EC 1.4.1.12). Catalysed by 2,4-diaminopentanoate dehydrogenase: ord.
- L-Alanine <=> D-Alanine (R00401, EC 5.1.1.1). Catalysed by alanine racemase: alr (OEI98_002370).
- D-Glutamine => D-Glutamate. D-Glutamine + H2O <=> D-Glutamate + Ammonia (R01579, EC 3.5.1.2). Catalysed by phosphoribosylformylglycinamidine synthase subunit PurQ / glutaminase: purQ (OEI98_000665).
- D-Glutamate => UDP-N-acetylmuramoyl-L-alanyl-D-glutamate. ATP + UDP-N-acetylmuramoyl-L-alanine + D-Glutamate <=> ADP + Orthophosphate + UDP-N-acetylmuramoyl-L-alanyl-D-glutamate (R02783, EC 6.3.2.9). Catalysed by UDP-N-acetylmuramoylalanine--D-glutamate ligase: murD (OEI98_001863).
- L-Glutamate <=> D-Glutamate (R00260, EC 5.1.1.3). Catalysed by glutamate racemase: murI (OEI98_000673).
- L-Ornithine <=> D-Ornithine (R00672, EC 5.1.1.12). Catalysed by ornithine racemase: OEI98_001242.
- D-Proline => 5-Aminopentanoate. 5-Aminopentanoate <=> D-Proline (R02825, EC 1.4.1.12). Catalysed by 2,4-diaminopentanoate dehydrogenase: ord.
- LL-2,6-Diaminoheptanedioate <=> meso-2,6-Diaminoheptanedioate (R02735, EC 5.1.1.7). Catalysed by diaminopimelate epimerase: dapF (OEI98_001718).
- meso-2,6-Diaminoheptanedioate => L-Lysine. meso-2,6-Diaminoheptanedioate <=> L-Lysine + CO2 (R00451, EC 4.1.1.20). Catalysed by diaminopimelate decarboxylase: lysA (OEI98_002282).
- D-Lysine <=> (2R,5S)-2,5-Diaminohexanoate (R02852, EC 5.4.3.3). Catalysed by beta-lysine 5,6-aminomutase alpha subunit: OEI98_000858.
- (2R,5S)-2,5-Diaminohexanoate => 2-Amino-5-oxohexanoate. (2R,5S)-2,5-Diaminohexanoate + H2O + NAD+ <=> 2-Amino-5-oxohexanoate + Ammonia + NADH + H+ (R04687, EC 1.4.1.12). Catalysed by 2,4-diaminopentanoate dehydrogenase: ord.
- (2R,5S)-2,5-Diaminohexanoate => 2-Amino-5-oxohexanoate. (2R,5S)-2,5-Diaminohexanoate + H2O + NADP+ <=> 2-Amino-5-oxohexanoate + Ammonia + NADPH + H+ (R04688, EC 1.4.1.12). Catalysed by 2,4-diaminopentanoate dehydrogenase: ord.
